A KEGG organism pathway
Organism: Staphylococcus aureus subsp. aureus LGA251 (MRSA) (Prokaryotes > Bacteria > Bacilli > Staphylococcus)
Derived from the reference map by orthology, which does not show that the pathway is active here.

[Reaction sequence 1 (genes listed for only part of it)]
1. GTP => Formamidopyrimidine nucleoside triphosphate. GTP + H2O <=> Formamidopyrimidine nucleoside triphosphate (R00428, EC 3.5.4.16). Catalysed by GTP cyclohydrolase IB: SARLGA251_05020.
2. Formamidopyrimidine nucleoside triphosphate => 2,5-Diaminopyrimidine nucleoside triphosphate. Formamidopyrimidine nucleoside triphosphate + H2O <=> 2,5-Diaminopyrimidine nucleoside triphosphate + Formate (R05046, EC 3.5.4.16). Catalysed by GTP cyclohydrolase IB: SARLGA251_05020.
3. 2,5-Diaminopyrimidine nucleoside triphosphate <=> 2,5-Diamino-6-(5'-triphosphoryl-3',4'-trihydroxy-2'-oxopentyl)-amino-4-oxopyrimidine (R05048, EC 3.5.4.16). Catalysed by GTP cyclohydrolase IB: SARLGA251_05020.
4. 2,5-Diamino-6-(5'-triphosphoryl-3',4'-trihydroxy-2'-oxopentyl)-amino-4-oxopyrimidine => 7,8-Dihydroneopterin 3'-triphosphate. 7,8-Dihydroneopterin 3'-triphosphate + H2O <=> 2,5-Diamino-6-(5'-triphosphoryl-3',4'-trihydroxy-2'-oxopentyl)-amino-4-oxopyrimidine (R04639, EC 3.5.4.16). Catalysed by GTP cyclohydrolase IB: SARLGA251_05020.
5. 7,8-Dihydroneopterin 3'-triphosphate => Dihydroneopterin phosphate. Reaction R04638. No gene is listed for this step.
6. Dihydroneopterin phosphate => 7,8-Dihydroneopterin. Reaction R04621. No gene is listed for this step.
* Alternative to steps 5-6: 7,8-Dihydroneopterin 3'-triphosphate => 7,8-Dihydroneopterin. 7,8-Dihydroneopterin 3'-triphosphate + 3 H2O <=> 7,8-Dihydroneopterin + 3 Orthophosphate (R04620, EC 3.1.3.1). Catalysed by alkaline phosphatase: phoB (SARLGA251_23990).
7. 7,8-Dihydroneopterin => 6-(Hydroxymethyl)-7,8-dihydropterin. 7,8-Dihydroneopterin <=> Glycolaldehyde + 6-(Hydroxymethyl)-7,8-dihydropterin (R03504, EC 4.1.2.25). Catalysed by 7,8-dihydroneopterin aldolase/epimerase/oxygenase: folB (SARLGA251_04490).
8. 6-(Hydroxymethyl)-7,8-dihydropterin => 6-Hydroxymethyl-7,8-dihydropterin diphosphate. ATP + 6-(Hydroxymethyl)-7,8-dihydropterin <=> AMP + 6-Hydroxymethyl-7,8-dihydropterin diphosphate (R03503, EC 2.7.6.3). Catalysed by 2-amino-4-hydroxy-6-hydroxymethyldihydropteridine diphosphokinase: folK (SARLGA251_04500).
9. From the product of step 7: 6-(Hydroxymethyl)-7,8-dihydropterin => Dihydropteroate. 6-(Hydroxymethyl)-7,8-dihydropterin + 4-Aminobenzoate <=> Dihydropteroate + H2O (R03066, EC 2.5.1.15). Catalysed by dihydropteroate synthase: folP (SARLGA251_04480).
10. From the product of step 8: 6-Hydroxymethyl-7,8-dihydropterin diphosphate => Dihydropteroate. 6-Hydroxymethyl-7,8-dihydropterin diphosphate + 4-Aminobenzoate <=> Diphosphate + Dihydropteroate (R03067, EC 2.5.1.15). Catalysed by dihydropteroate synthase: folP.
11. Dihydropteroate => Dihydrofolate. ATP + Dihydropteroate + L-Glutamate <=> ADP + Orthophosphate + Dihydrofolate (R02237, EC 6.3.2.12, 6.3.2.17). Catalysed by dihydrofolate synthase / folylpolyglutamate synthase: folC (SARLGA251_15560).
12. Dihydrofolate <=> Tetrahydrofolate. Tetrahydrofolate + NAD+ <=> Dihydrofolate + NADH + H+ (R00936, EC 1.5.1.3). Catalysed by dihydrofolate reductase: dfrB (SARLGA251_13420). Alternatively: Tetrahydrofolate + NADP+ <=> Dihydrofolate + NADPH + H+ (R00939, EC 1.5.1.3). Catalysed by dihydrofolate reductase: dfrB.

[Reaction sequence 2]
1. GTP => Formamidopyrimidine nucleoside triphosphate. Reaction R00428 (SARLGA251_05020), as in step 1 of reaction sequence 1.
2. Formamidopyrimidine nucleoside triphosphate => 2,5-Diaminopyrimidine nucleoside triphosphate. Reaction R05046 (SARLGA251_05020), as in step 2 of reaction sequence 1.
3. 2,5-Diaminopyrimidine nucleoside triphosphate => 2,5-Diamino-6-(5'-triphosphoryl-3',4'-trihydroxy-2'-oxopentyl)-amino-4-oxopyrimidine. Reaction R05048 (SARLGA251_05020), as in step 3 of reaction sequence 1.
4. 2,5-Diamino-6-(5'-triphosphoryl-3',4'-trihydroxy-2'-oxopentyl)-amino-4-oxopyrimidine => 7,8-Dihydroneopterin 3'-triphosphate. Reaction R04639 (SARLGA251_05020), as in step 4 of reaction sequence 1.
5. 7,8-Dihydroneopterin 3'-triphosphate => 6-Carboxy-5,6,7,8-tetrahydropterin. 7,8-Dihydroneopterin 3'-triphosphate + H2O <=> 6-Carboxy-5,6,7,8-tetrahydropterin + Acetaldehyde + Triphosphate (R09959, EC 4.1.2.50). Catalysed by 6-pyruvoyltetrahydropterin/6-carboxytetrahydropterin synthase: SARLGA251_06440.
6. 6-Carboxy-5,6,7,8-tetrahydropterin => 7-Carboxy-7-carbaguanine. 6-Carboxy-5,6,7,8-tetrahydropterin <=> 7-Carboxy-7-carbaguanine + Ammonia (R10002, EC 4.3.99.3). Catalysed by 7-carboxy-7-deazaguanine synthase: SARLGA251_06430.
7. 7-Carboxy-7-carbaguanine => 7-Cyano-7-carbaguanine. 2 ATP + Ammonia + 7-Carboxy-7-carbaguanine <=> 2 AMP + 2 Diphosphate + 7-Cyano-7-carbaguanine (R09978, EC 6.3.4.20). Catalysed by 7-cyano-7-deazaguanine synthase: queC (SARLGA251_06450).
8. 7-Cyano-7-carbaguanine => 7-Aminomethyl-7-carbaguanine. 7-Aminomethyl-7-carbaguanine + 2 NADP+ <=> 7-Cyano-7-carbaguanine + 2 NADPH + 2 H+ (R07605, EC 1.7.1.13). Catalysed by 7-cyano-7-deazaguanine reductase: queF (SARLGA251_06610).

[Reaction sequence 3]
1. GTP => (8S)-3',8-Cyclo-7,8-dihydroguanosine 5'-triphosphate. GTP + S-Adenosyl-L-methionine + Reduced acceptor <=> (8S)-3',8-Cyclo-7,8-dihydroguanosine 5'-triphosphate + 5'-Deoxyadenosine + L-Methionine + Acceptor (R09394, EC 4.1.99.22). Catalysed by GTP 3',8-cyclase: moaA (SARLGA251_20520).
2. (8S)-3',8-Cyclo-7,8-dihydroguanosine 5'-triphosphate => Precursor Z. (8S)-3',8-Cyclo-7,8-dihydroguanosine 5'-triphosphate + H2O <=> Precursor Z + Diphosphate (R11372, EC 4.6.1.17). Catalysed by cyclic pyranopterin monophosphate synthase: moaC (SARLGA251_20580).
3. Precursor Z => Molybdopterin. Precursor Z + 2 Thiocarboxy-[sulfur-carrier protein] <=> Molybdopterin + 2 Sulfur-carrier protein (R09395, EC 2.8.1.12). Catalysed by molybdopterin synthase catalytic subunit: moaE (SARLGA251_20550).
4. Molybdopterin => Adenylated molybdopterin. ATP + Molybdopterin <=> Diphosphate + Adenylated molybdopterin (R09726, EC 2.7.7.75). Catalysed by molybdopterin adenylyltransferase: moaB (SARLGA251_20590).
5. Adenylated molybdopterin => Molybdoenzyme molybdenum cofactor. Adenylated molybdopterin + Molybdate <=> Molybdoenzyme molybdenum cofactor + AMP + H2O (R09735, EC 2.10.1.1). Catalysed by molybdopterin molybdotransferase: moeA (SARLGA251_20570).

[Further reactions]
* GTP => 2,5-Diamino-6-(5-phospho-D-ribosylamino)pyrimidin-4(3H)-one. GTP + 4 H2O <=> Formate + 2,5-Diamino-6-(5-phospho-D-ribosylamino)pyrimidin-4(3H)-one + 2 Orthophosphate (R00425, EC 3.5.4.25). Catalysed by 3,4-dihydroxy 2-butanone 4-phosphate synthase / GTP cyclohydrolase II: ribA (SARLGA251_16560).
* 7,8-Dihydroneopterin 3'-triphosphate => 6-Pyruvoyltetrahydropterin. 7,8-Dihydroneopterin 3'-triphosphate <=> 6-Pyruvoyltetrahydropterin + Triphosphate (R04286, EC 4.2.3.12). Catalysed by 6-pyruvoyltetrahydropterin/6-carboxytetrahydropterin synthase: SARLGA251_06440.
* 7,8-Dihydroneopterin => 7,8-Dihydroxanthopterin. 7,8-Dihydroneopterin + Oxygen <=> 7,8-Dihydroxanthopterin + Formate + Glycolaldehyde (R11037, EC 1.13.11.81). Catalysed by 7,8-dihydroneopterin aldolase/epimerase/oxygenase: folB.
* 7,8-Dihydroneopterin <=> 7,8-Dihydromonapterin (R11073, EC 5.1.99.8). Catalysed by 7,8-dihydroneopterin aldolase/epimerase/oxygenase: folB.
* Dihydrofolate <=> Folate. Dihydrofolate + NAD+ <=> Folate + NADH + H+ (R02235, EC 1.5.1.3). Catalysed by dihydrofolate reductase: dfrB.
* Folate => Tetrahydrofolate. Tetrahydrofolate + 2 NAD+ <=> Folate + 2 NADH + 2 H+ (R00937, EC 1.5.1.3). Catalysed by dihydrofolate reductase: dfrB.
* Tetrahydrofolate <=> THF-L-glutamate. ATP + Tetrahydrofolate + L-Glutamate <=> ADP + Orthophosphate + THF-L-glutamate (R00942, EC 6.3.2.17). Catalysed by dihydrofolate synthase / folylpolyglutamate synthase: folC.
* Folate => Tetrahydrofolate. Tetrahydrofolate + 2 NADP+ <=> Folate + 2 NADPH + 2 H+ (R00940, EC 1.5.1.3). Catalysed by dihydrofolate reductase: dfrB.
* Dihydrofolate <=> Folate. Dihydrofolate + NADP+ <=> Folate + NADPH + H+ (R02236, EC 1.5.1.3). Catalysed by dihydrofolate reductase: dfrB.
* 7,8-Dihydrobiopterin => Tetrahydrobiopterin. Tetrahydrobiopterin + NADP+ <=> 7,8-Dihydrobiopterin + NADPH + H+ (R11765, EC 1.5.1.3). Catalysed by dihydrofolate reductase: dfrB.
* Molybdoenzyme molybdenum cofactor => Guanylyl molybdenum cofactor. Molybdoenzyme molybdenum cofactor + GTP <=> Guanylyl molybdenum cofactor + Diphosphate (R11581, EC 2.7.7.77). Catalysed by molybdenum cofactor guanylyltransferase: mobA (SARLGA251_20530).
* Chorismate => 4-Amino-4-deoxychorismate. Chorismate + L-Glutamine <=> 4-Amino-4-deoxychorismate + L-Glutamate (R01716, EC 2.6.1.85). Catalysed by para-aminobenzoate synthetase component II: SARLGA251_06460; para-aminobenzoate synthetase component I: SARLGA251_06470.
* 4-Amino-4-deoxychorismate => 4-Aminobenzoate. 4-Amino-4-deoxychorismate <=> 4-Aminobenzoate + Pyruvate (R05553, EC 4.1.3.38). Catalysed by 4-amino-4-deoxychorismate lyase: SARLGA251_06480.
* THF-polyglutamate <=> THF-polyglutamate. ATP + THF-polyglutamate(n) + L-Glutamate <=> ADP + Orthophosphate + THF-polyglutamate(n+1) (R04241, EC 6.3.2.17). Catalysed by dihydrofolate synthase / folylpolyglutamate synthase: folC.

This pathway is Folate biosynthesis - Staphylococcus aureus subsp. aureus LGA251 (MRSA).
KEGG pathway suf00790
Class: Metabolism > Metabolism of cofactors and vitamins

[Modules complete in this genome]
* Tetrahydrofolate biosynthesis, GTP => THF (M00126)
* Molybdenum cofactor biosynthesis, GTP => molybdenum cofactor (M00880)
* PreQ1 biosynthesis, GTP => 7-Aminomethyl-7-deazaguanine (M00988)
